One subsystem of iBsu1147 (felipeg210303/GEMcompare), a genome-scale metabolic model of Bacillus subtilis subsp. subtilis str. 168: 3 reactions and 4 genes.
The model file names no subsystems; reactions are grouped by the subsystem or pathway that their identifiers have in BiGG, VMH, KEGG or MetaCyc, so a group may be only a fragment of its pathway.

reaction | equation | compartment | EC | gene rule | PMID
Naphthoate synthase (EC 4.1.3.36) | H+ + 2-Succinylbenzoyl-CoA → 1,4-Dihydroxy-2-naphthoyl-CoA + H2O | cytosol | 4.1.3.36 | menB | -
2-succinyl-6-hydroxy-2,4-cyclohexadiene-1-carboxylate synthase (EC 4.2.99.20);Alpha/beta hydrolase fold (EC 3.8.1.5)(BSU31420) | 1,4-Dihydroxy-2-naphthoyl-CoA + H2O → CoA + 1,4-Dihydroxy-2-naphthoate + H+ | cytosol | 4.2.99.20, 3.8.1.5 | yugF or menH | -
2-succinyl-5-enolpyruvyl-6-hydroxy-3-cyclohexene-1-carboxylic-acid synthase (EC 2.2.1.9) | 2-Oxoglutarate + H+ + Isochorismate → 2-Succinyl-6-hydroxy-2,4-cyclohexadiene-1-carboxylate + CO2 + Pyruvate | cytosol | 2.2.1.9 | menD | -

Genes: yugF, menH, menB, menD

Subsystem: Ubiquinone and other terpenoid-quinone biosynthesis